Dyadobacter_sp_SG02 (AuReMe/HoloInteract): formaldehyde assimilation II (assimilatory RuMP Cycle)
Organism: Dyadobacter sp. SG02
6 reactions and 10 genes.

reaction | equation | compartment | EC | gene rule | PMID
1TRANSKETO-RXN: transketolase | D-sedoheptulose 7-phosphate + D-glyceraldehyde 3-phosphate ⇌ D-ribose 5-phosphate + D-xylulose 5-phosphate | cytosol | - | (BMW93_RS28470) or (BMW93_RS01860) or (BMW93_RS08845) or (BMW93_RS01870) | -
RIB5PISOM-RXN: ribose 5-phosphate isomerase B | D-ribose 5-phosphate ⇌ D-ribulose 5-phosphate | cytosol | - | (BMW93_RS02985) or (BMW93_RS28790) | -
RIBULP3EPIM-RXN: ribulose-phosphate 3-epimerase | D-ribulose 5-phosphate ⇌ D-xylulose 5-phosphate | cytosol | - | BMW93_RS01840 | -
2TRANSKETO-RXN: transketolase | D-erythrose 4-phosphate + D-xylulose 5-phosphate ⇌ β-D-fructofuranose 6-phosphate + D-glyceraldehyde 3-phosphate | cytosol | - | (BMW93_RS28470) or (BMW93_RS01860) or (BMW93_RS08845) or (BMW93_RS01870) | -
6PFRUCTPHOS-RXN: 6-phosphofructokinase | ATP + β-D-fructofuranose 6-phosphate → H+ + ADP + β-D-fructofuranose 1,6-bisphosphate | cytosol | - | BMW93_RS07910 | -
F16ALDOLASE-RXN: class II fructose-bisphosphate aldolase | β-D-fructofuranose 1,6-bisphosphate ⇌ D-glyceraldehyde 3-phosphate + glycerone phosphate | cytosol | - | (BMW93_RS23995) or (BMW93_RS15505) | -

Genes: BMW93_RS28470, BMW93_RS01860, BMW93_RS08845, BMW93_RS01870, BMW93_RS07910, BMW93_RS23995, BMW93_RS15505, BMW93_RS02985, BMW93_RS28790, BMW93_RS01840